Arachidonic acid metabolism in Helicobacter felis (strain ATCC 49179 / NCTC 12436 / CS1)
Subsystem of Path2Models BMID000000141583, a genome-scale metabolic model of Helicobacter felis (strain ATCC 49179 / NCTC 12436 / CS1). It holds 2 reactions and 3 genes.
The model assigns no subsystems; reactions are grouped by the KEGG pathway of their KEGG reaction, so a group may be only a fragment of its pathway. Arrows are two-way because the pipeline did not curate directions.

reaction | equation | compartment | EC | gene rule | PMID
Phosphatidylcholine 2-acylhydrolase | arachidonate + 1-acylglycerophosphocholine <=> a 1,2-diacyl-sn-glycero-3-phosphocholine + H2O | intracellular | 3.1.1.4 | HFELIS_RS01335 | -
(5-Glutamyl)-peptide:amino-acid 5-glutamyltransferase | H(+) + an L-amino acid + leukotriene C4 <=> 5-L-glutamyl amino acid + leukotriene D4 | intracellular | 2.3.2.2 | ggt or MetaCyc_GHMC_686_MONOMER | -